methylerythritol phosphate pathway I in an organism or community that the file does not name
Subsystem of B_thetaiotaomicron_VPI5482 (cumbof/muODE), a genome-scale metabolic model of an organism or community that the file does not name. It holds 14 reactions and 9 genes.

1. CTP: 2-C-Methyl-D-erythritol 4-phosphate cytidylyltransferase, EC 2.7.7.60
   CTP + 2-C-methyl-D-erythritol4-phosphate <-> PPi + 4--cytidine5-diphospho-2-C-methyl-D-erythritol  (cytosol)
   Genes: NC_004663_1_4026

2. ATP:4-(Cytidine 5'-diphospho)-2-C-methyl-D-erythritol 2-phosphotransferase, EC 2.7.1.148
   ATP + 4--cytidine5-diphospho-2-C-methyl-D-erythritol -> H+ + ADP + 2-phospho-4--cytidine5-diphospho-2-C-methyl-D-erythritol  (cytosol)
   Genes: NC_004663_1_637

3. 2-Phospho-4-(cytidine 5'-diphospho)-2-C-methyl-D-erythritol CMP-lyase (cyclizing), EC 4.6.1.12
   2-phospho-4--cytidine5-diphospho-2-C-methyl-D-erythritol -> CMP + 2-C-methyl-D-erythritol2-4-cyclodiphosphate  (cytosol)
   Genes: NC_004663_1_3987

4. 2C-methyl-D-erythritol 2,4 cyclodiphosphate dehydratase, EC 1.17.7.3
   H+ + NADH + 2-C-methyl-D-erythritol2-4-cyclodiphosphate -> H2O + NAD + 1-Hydroxy-2-methyl-2-butenyl 4-diphosphate  (cytosol)
   Genes: NC_004663_1_2571

5. isopentenyl-diphosphate:NAD(P)+ oxidoreductase, EC 1.17.7.4
   H+ + NADPH + 1-Hydroxy-2-methyl-2-butenyl 4-diphosphate -> H2O + NADP + Isopentenyldiphosphate  (cytosol)
   Genes: NC_004663_1_2117

6. Isopentenyl-diphosphate delta3-delta2-isomerase, EC 5.3.3.2
   Isopentenyldiphosphate <-> DMAPP  (cytosol)

7. 1-hydroxy-2-methyl-2-(E)-butenyl 4-diphosphate reductase (dmpp), EC 1.17.7.4
   H2O + NAD + DMAPP -> H+ + NADH + 1-Hydroxy-2-methyl-2-butenyl 4-diphosphate  (cytosol)
   Genes: NC_004663_1_2117

8. dimethyallyl diphosphate:NADP+ oxidoreductase, EC 1.17.7.4
   H+ + NADPH + 1-Hydroxy-2-methyl-2-butenyl 4-diphosphate -> H2O + NADP + DMAPP  (cytosol)
   Genes: NC_004663_1_2117

9. isopentenyl-diphosphate:NAD+ oxidoreductase, EC 1.17.7.4
   H+ + NADH + 1-Hydroxy-2-methyl-2-butenyl 4-diphosphate -> H2O + NAD + Isopentenyldiphosphate  (cytosol)
   Genes: NC_004663_1_2117

10. (E)-4-hydroxy-3-methylbut-2-enyl-diphosphate synthase, EC 1.17.7.3
   2 H+ + 2-C-methyl-D-erythritol2-4-cyclodiphosphate + 2 Reducedferredoxin -> H2O + 1-Hydroxy-2-methyl-2-butenyl 4-diphosphate + 2 Oxidizedferredoxin  (cytosol)
   Genes: NC_004663_1_2571

11. 1-Deoxy-D-xylulose-5-phosphate pyruvate-lyase (carboxylating), EC 2.2.1.7
   Pyruvate + H+ + Glyceraldehyde3-phosphate -> CO2 + 1-deoxy-D-xylulose5-phosphate  (cytosol)
   Genes: NC_004663_1_1440 or NC_004663_1_4204

12. 1-Deoxy-D-xylulose-5-phosphate isomeroreductase, EC 1.1.1.267
   NADP + 2-C-methyl-D-erythritol4-phosphate <-> H+ + NADPH + 1-deoxy-D-xylulose5-phosphate  (cytosol)
   Genes: NC_004663_1_2055

13. dTDP-4-amino-4,6-dideoxy-D-glucose acetyltransferase, EC 4.6.1.12
   Acetyl-CoA + dTDP-4-amino-4,6-dideoxy-D-galactose -> H+ + CoA + dTDP-4-acetamido-4,6-dideoxy-D-galactose  (cytosol)
   Genes: NC_004663_1_3987 or NC_004663_1_810

14. Isopentenyl phosphate isomerase, EC 5.3.3.2
   Isopentenyl phosphate <-> DMAP  (cytosol)

Genes: NC_004663_1_4026, NC_004663_1_637, NC_004663_1_1440, NC_004663_1_4204, NC_004663_1_3987, NC_004663_1_2055, NC_004663_1_2117, NC_004663_1_2571, NC_004663_1_810